Organism: Bos taurus
Category: Metabolic
Propagated by homology from PW036929

Summary
A triglyceride (TG, triacylglycerol, TAG, or triacylglyceride) is an ester derived from glycerol and three fatty acids. Triglycerides are the main constituents of body fat in humans and other animals, as well as vegetable fat. They are also present in the blood to enable the bidirectional transference of adipose fat and blood glucose from the liver, and are a major component of human skin oils. (Wikipedia) De novo biosynthesis of triglycerides is also known as the phosphatidic acid pathway, and it is mainly associated with the liver and adipose tissue. All membrane-localized enzymes are coloured dark green in the image. First, dihydroxyacetone phosphate (or glycerone phosphate) from glycolysis is used by the cytosolic enzyme glycerol-3-phosphate dehydrogenase [NAD(+)] to synthesize sn-glycerol 3-phosphate. Second, the mitochondrial outer membrane enzyme glycerol-3-phosphate acyltransferase esterifies an acyl-group to the sn-1 position of sn-glycerol 3-phosphate to form 1-acyl-sn-glycerol 3-phosphate (lysophosphatidic acid or LPA). The next three steps are localized to the endoplasmic reticulum membrane. The enzyme 1-acyl-sn-glycerol-3-phosphate acyltransferase converts LPA into phosphatidic acid (1,2-diacyl-sn-glycerol 3-phosphate) by esterifying an acyl-group to the sn-2 position of the glycerol backbone. Next, magnesium-dependent phosphatidate phosphatase catalyzes the conversion of phosphatidic acid into diacylglycerol. Last, the enzyme diacylglycerol O-acyltransferase synthesizes triacylglycerol from diacylglycerol and a fatty acyl-CoA.

Reactions among these elements
1. Dihydroxyacetone phosphate + NADH => Glycerol 3-phosphate + NAD; enzyme: Glycerol-3-phosphate dehydrogenase [NAD(+)], cytoplasmic (GPD1)
2. Docosanoyl-CoA + Glycerol 3-phosphate => Coenzyme A + LysoPA(22:0/0:0); enzyme: Glycerol-3-phosphate acyltransferase (GNPAT)
3. LysoPA(22:0/0:0) + Decanoyl-CoA => Coenzyme A + PA(22:0/10:0); enzyme: 1-Acyl-sn-glycerol-3-phosphate acyltransferase (AGPAT1)
4. PA(22:0/10:0) + Water => DG(22:0/10:0/0:0) + Phosphate; enzyme: Phosphatidate phosphatase
5. DG(22:0/10:0/0:0) + Isotetracosanoyl-CoA => TG(22:0/10:0/i-24:0) + Coenzyme A; enzyme: Diacylglycerol O-acyltransferase

Proteins
Glycerol-3-phosphate dehydrogenase [NAD(+)], cytoplasmic (GPD1, Q5EA88)

Metabolites
Coenzyme A; Decanoyl-CoA; DG(22:0/10:0/0:0); Dihydroxyacetone phosphate; Docosanoyl-CoA; Glycerol 3-phosphate; Hydrogen Ion; Isotetracosanoyl-CoA; LysoPA(22:0/0:0); NAD; NADH; PA(22:0/10:0); Phosphate; TG(22:0/10:0/i-24:0); Water

Pathway: De Novo Triacylglycerol Biosynthesis TG(22:0/10:0/i-24:0) (PW162882)